One subsystem of ModelinRefCondition_mgdg181_9_c (bgoli/cbmpy-dev), a genome-scale metabolic model of an organism or community that the file does not name: 16 reactions.
The model file names no subsystems; reactions are grouped by the subsystem or pathway that their identifiers have in BiGG, VMH, KEGG or MetaCyc, so a group may be only a fragment of its pathway.

- 3 ADP [cytosol] + 3 Phosphate [cytosol] + 14 H+ [periplasm] => 3 ATP [cytosol] + 11 H+ [cytosol] + 3 H2O [cytosol]. ATP synthase (four protons for one ATP) (periplasm) (EC 3.6.3.14), no gene assigned.
- 4 H+ [cytosol] + NADPH [cytosol] + Plastoquinone [thylakoid lumen] => NADP+ [cytosol] + 3 H+ [thylakoid lumen] + Plastoquinol [thylakoid lumen]. NAD(P)H dehydrogenase (plastoquinone-8 & 3 protons) (tilacoide), no gene assigned.
- NAD+ + NADPH => NADH + NADP+ in the cytosol. NAD transhydrogenase (EC 1.6.1.1, 1.6.1.2, 1.6.1.3), no gene assigned.
- H+ + NADPH + Oxidized thioredoxin => NADP+ + Reduced thioredoxin in the cytosol. thioredoxin reductase (NADPH) (EC 1.6.4.5, 1.8.1.9), no gene assigned.
- 4 H+ [cytosol] + NADH [cytosol] + Plastoquinone [thylakoid lumen] => NAD+ [cytosol] + 3 H+ [thylakoid lumen] + Plastoquinol [thylakoid lumen]. NAD(P)H dehydrogenase (plastoquinone-8 & 3 protons) (tilacoide), no gene assigned.
- Ubiquinone-8 [cytosol] + FADH2 [extracellular space] <=> Ubiquinol-8 [cytosol] + FAD [cytosol]. Succinate dehyrdogenase, no gene assigned.
- 3 ADP [cytosol] + 3 Phosphate [cytosol] + 14 H+ [thylakoid lumen] => 3 ATP [cytosol] + 11 H+ [cytosol] + 3 H2O [cytosol]. ATP synthetase(u), no gene assigned.
- H+ [cytosol] + NADH [cytosol] + Plastoquinone [thylakoid lumen] => NAD+ [cytosol] + Plastoquinol [thylakoid lumen]. NADH dehydrogenase 2 (plastoquinone-8) (tilacoide), no gene assigned.
- H+ + NADH + Ubiquinone-8 => NAD+ + Ubiquinol-8 in the cytosol. NADH dehydrogenase (ubiquinone-8 ), no gene assigned.
- 4 H+ [cytosol] + NADPH [cytosol] + Plastoquinone [periplasm] => NADP+ [cytosol] + 3 H+ [periplasm] + Plastoquinol [periplasm]. NAD(P)H dehydrogenase (plastoquinone-8 & 3 protons) (periplasm), no gene assigned.
- 2 H+ [cytosol] + Plastoquinol [periplasm] + 2 Ferricytochrome c6 [periplasm] => 4 H+ [periplasm] + Plastoquinone [periplasm] + 2 Ferrocytochrome c6 [periplasm]. cytochrome b6/f complex periplasm, no gene assigned.
- 4 H+ [cytosol] + 2 Ferrocytochrome c6 [periplasm] + 0.5 O2 [periplasm] => 2 H+ [periplasm] + 2 Ferricytochrome c6 [periplasm] + H2O [periplasm]. cytochrome c oxidase, synechocystis (2 protons), no gene assigned.
- 4 H+ [cytosol] + NADH [cytosol] + Plastoquinone [periplasm] => NAD+ [cytosol] + 3 H+ [periplasm] + Plastoquinol [periplasm]. NAD(P)H dehydrogenase (plastoquinone-8 & 3 protons) (periplasm), no gene assigned.
- Plastoquinol + 0.5 O2 => Plastoquinone + H2O in the periplasm. cytochrome oxidase bd (plastocianine-8_ 2 protons) (periplasm), no gene assigned.
- 2 H+ [cytosol] + 2 Plastocyanin(Cu2+) [periplasm] + Plastoquinol [periplasm] => 4 H+ [periplasm] + 2 Plastocyanin(Cu+) [periplasm] + Plastoquinone [periplasm]. cytochrome b6/f complex periplasm, no gene assigned.
- 4 H+ [cytosol] + 2 Plastocyanin(Cu+) [periplasm] + 0.5 O2 [periplasm] => 2 H+ [periplasm] + 2 Plastocyanin(Cu2+) [periplasm] + H2O [periplasm]. cytochrome c oxidase, synechocystis (2 protons periplasm), no gene assigned.

Subsystem: Oxidative Phosphorylation